A KEGG organism pathway
Organism: Anaeromyxobacter paludicola (Prokaryotes > Bacteria > Myxococcota > Anaeromyxobacter)
The steps and any description are KEGG's general ones. This genome's genes are matched to them by orthology.

Reactions:
- 4-Hydroxy-2-oxopentanoate => Pyruvate + Acetaldehyde. Acetaldehyde + Pyruvate <=> 4-Hydroxy-2-oxopentanoate (R00750, EC 4.1.3.39). Catalysed by 4-hydroxy 2-oxovalerate aldolase: AMPC_02820.
- Acetaldehyde => Acetyl-CoA. Acetaldehyde + CoA + NAD+ <=> Acetyl-CoA + NADH + H+ (R00228, EC 1.2.1.10). Catalysed by acetaldehyde dehydrogenase: mhpF (AMPC_02830).
- 2-Carboxy-2,5-dihydro-5-oxofuran-2-acetate => 2-Oxo-2,3-dihydrofuran-5-acetate. 2-Carboxy-2,5-dihydro-5-oxofuran-2-acetate <=> 2-Oxo-2,3-dihydrofuran-5-acetate + CO2 (R03470, EC 4.1.1.44). Catalysed by 4-carboxymuconolactone decarboxylase: AMPC_19670.
- Phenol => 4-Hydroxybenzoate. 4-Hydroxybenzoate <=> Phenol + CO2 (R01238, EC 4.1.1.61). Catalysed by flavin prenyltransferase: AMPC_32320.

The pathway described above: Degradation of aromatic compounds - Anaeromyxobacter paludicola
KEGG pathway apau01220
Class: Pathway map
